940296.3 (emmamglass/PATHGENN), a genome-scale metabolic model of Neisseria gonorrhoeae TCDC-NG08107: subsystems with one or two reactions
The model file names no subsystems; reactions are grouped by the subsystem or pathway that their identifiers have in BiGG, VMH, KEGG or MetaCyc, so a group may be only a fragment of its pathway.
Identifiers like sacz:AOT14_15430 are KEGG genes, often of other species, which seem to stand in for this genome's matching genes.

Penicillin and cephalosporin biosynthesis
- H2O + Penam <-> Penicilloic acid + H+ in the cytosol. Penicillin hydrolase (EC 3.5.2.6), encoded by sacz:AOT14_15430.

cyanate degradation
- H2CO3 + H+ <-> H2O + CO2 in the cytosol. Carbonic acid hydro-lyase (EC 4.2.1.1), encoded by ngo:NGO2079 or ngo:NGO0574.

Pentose and glucuronate interconversions
- UTP + Glucose-1-phosphate <-> UDP-glucose + PPi in the cytosol. GALU (EC 2.7.7.9), encoded by ngo:NGO0220.
- D-Altronate + NAD <-> D-Tagaturonate + NADH + H+ in the cytosol. D-Altronate:NAD+ 3-oxidoreductase (EC 1.1.1.58), encoded by sbu:SpiBuddy_3010.

superpathway of cytosolic glycolysis (plants), pyruvate dehydrogenase and TCA cycle
- NAD + CoA + 2-Oxoglutarate <-> Succinyl-CoA + NADH + CO2 in the cytosol. 2-Oxoglutarate dehydrogenase complex (EC 1.2.1.M9, 1.2.4.2, 1.8.1.4), encoded by ngk:NGK_0882 or ngo:NGO0916 or ngk:NGK_1362 or nmq:NMBM04240196_1205 or ngk:NGK_0874.

superpathway of seleno-compound metabolism
- O-Acetyl-L-serine + Selenide <-> Selenocysteine + Acetate in the cytosol. O3-Acetyl-L-serine acetate-lyase (adding hydrogen sulfide) (EC 2.5.1.47), encoded by ngk:NGK_0494 or salo:EF888_15515 or pfla:Pflav_073950.

Biosynthesis of unsaturated fatty acids
- 3-Oxostearoyl-CoA + NADPH + H+ <-> 3-Hydroxystearoyl-CoA + NADP in the cytosol. rxn07573 (EC 1.1.1.-), encoded by ngk:NGK_1582 or ngo:NGO2163 or pms:KNP414_06812.

Galactose metabolism
- H2O -> beta D-Galactose in the cytosol. Galactan Galactohydrolase (EC 3.2.1.145, 3.2.1.23), encoded by bsca:BBSC_0689 or pdi:BDI_1518.
- UDP-glucose <-> UDP-galactose in the cytosol. 4-epimerase (EC 5.1.3.2), encoded by fbt:D770_06270 or nmz:NMBNZ0533_0083 or ngk:NGK_2363.

Zeatin biosynthesis
- tRNA + DMAPP <-> tRNA containing 6-isopentenyladenosine + PPi in the cytosol. delta2-isopentenyl-diphosphate:tRNA isopentenyltransferase (EC 2.5.1.75), encoded by ngk:NGK_0857.

Carbon fixation in photosynthetic organisms
- D-fructose-6-phosphate + Glyceraldehyde3-phosphate <-> D-Xylulose5-phosphate + D-Erythrose4-phosphate in the cytosol. Transketolase, Putative (EC 2.2.1.1), encoded by ngo:NGO1028.
- Glycerone-phosphate + D-Erythrose4-phosphate <-> Sedoheptulose 1,7-bisphosphate in the cytosol. Sedoheptulose 1,7-Bisphosphate D-Glyceraldehyde-3-Phosphate-Lyase (EC 4.1.2.-, 4.1.2.13), encoded by ngo:NGO0034.

Chloroalkane and chloroalkene degradation
- cis-3-Chloro-2-propene-1-ol + NAD <-> cis-3-Chloroallyl aldehyde + NADH + H+ in the cytosol. cis-3-Chloro-2-propene-1-ol:NAD+ oxidoreductase (EC 1.1.1.1), encoded by std:SPPN_10495 or ngk:NGK_1317 or nmz:NMBNZ0533_1293.
- Ethyne + H2O + ATP + H+ + Reducedferredoxin <-> Ethylene + ADP + Phosphate + Oxidizedferredoxin in the cytosol. Reduced Ferredoxin:Acetylene Oxidoreductase (Atp-Hydrolysing) (EC 1.18.6.1), encoded by fpla:A4U99_06700 or mmq:MmarC5_1528.

Naphthalene degradation
- (2-Naphthyl)methanol + NAD <-> 2-Naphthaldehyde + NADH + H+ in the cytosol. Alcohol:Nad+ Oxidoreductase (EC 1.1.1.1), encoded by std:SPPN_10495 or ngk:NGK_1317 or nmz:NMBNZ0533_1293.
- 1-Naphthalenemethanol + NAD <-> 1-Naphthaldehyde + NADH + H+ in the cytosol. 1-Hydroxymethylnaphthalene:Nad+ Oxidoreductase (EC 1.1.1.1), encoded by std:SPPN_10495 or ngk:NGK_1317 or nmz:NMBNZ0533_1293.

Retinol metabolism
- Retinol + NAD <-> Retinal + NADH + H+ in the cytosol. Retinol Dehydrogenase (EC 1.1.1.1, 1.1.1.105), encoded by std:SPPN_10495 or ngk:NGK_1317 or nmz:NMBNZ0533_1293.

Arachidonic acid metabolism
- Lecithin + H2O <-> Arachidonate + 2-Lysolecithin in the cytosol. Phosphatidylcholine 2-acylhydrolase (EC 3.1.1.4), encoded by ngk:NGK_1764.

Ether lipid metabolism
- 1-Radyl-2-acyl-sn-glycero-3-phosphocholine + H2O <-> 1-Alkyl-sn-glycero-3-phosphocholine + Carboxylic acid + H+ in the cytosol. Plasmanylcholine 2-acylhydrolase (EC 3.1.1.4), encoded by ngk:NGK_1764.
- Plasmenylethanolamine + H2O <-> 1-Alkenylglycerophosphoethanolamine + Carboxylic acid + H+ in the cytosol. Plasmenylethanolamine 2-acylhydrolase (EC 3.1.1.4), encoded by ngk:NGK_1764.

Linoleic acid metabolism
- H2O + Lecithin <-> Linoleate + 2-Lysolecithin in the cytosol. Phosphatidylcholine 2-acylhydrolase (EC 3.1.1.4), encoded by ngk:NGK_1764.

alpha-Linolenic acid metabolism
- H2O + Lecithin <-> Linolenate + 3-Lysolecithin in the cytosol. rxn07650 (EC 3.1.1.32), encoded by ngk:NGK_1764.
- H2O + Lecithin <-> Linolenate + 2-Lysolecithin in the cytosol. rxn07649 (EC 3.1.1.4), encoded by ngk:NGK_1764.

Kdo transfer to lipid IVA III (Chlamydia)
- CMP-KDO + kdo2-lipid iva <-> Kdo3-lipid IVA + CMP + H+ in the cytosol. Cmp-3-Deoxy-D-Manno-Oct-2-Ulosonate:(Kdo)2-Lipid Iva 3-Deoxy-D-Manno-Oct-2-Ulosonate Transferase [(2->8) Glycosidic Bond-Forming] (EC 2.4.99.14), encoded by ngk:NGK_2338 or hor:Hore_18890.

C5-Branched dibasic acid metabolism
- Itaconate + ATP + CoA <-> Itaconyl-CoA + ADP + Phosphate in the cytosol. Itaconate--CoA ligase (ADP-forming) (EC 6.2.1.5), encoded by ngk:NGK_0887 or ngk:NGK_0888.

Butirosin and neomycin biosynthesis
- NAD + FMNH2 <-> NADH + FMN + H+ in the cytosol. FMNH2:NAD+ oxidoreductase (EC 1.5.1.-, 1.5.1.29, 1.5.1.39), encoded by ngo:NGO0059 or lje:BUE77_07795.

pyruvate fermentation to acetate and lactate I
- NAD + CoA + Pyruvate <-> NADH + CO2 + Acetyl-CoA in the cytosol. Pyruvate Dehydrogenase (EC 1.2.1.-, 1.2.1.M10, 1.2.4.1), encoded by ngk:NGK_1362 or nmq:NMBM04240196_1205 or ngk:NGK_1360 or ngo:NGO0565 or ngk:NGK_0874.

glycerol degradation V
- Glycerone + Phosphoenolpyruvate -> Pyruvate + Glycerone-phosphate in the cytosol. Phosphoenolpyruvate:glycerone phosphotransferase (EC 2.7.1.121), encoded by cqf:GBG65_15510.

Glycosphingolipid biosynthesis - ganglio series
- GM2 + H2O <-> N-Acetyl-beta-D-galactosamine + GM3 in the cytosol. N-Acetyl-D-galactosaminyl-(N-acetylneuraminyl)-D-galactosyl-D- glucosylceramide N-acetylhexosaminohydrolase (EC 3.2.1.52), encoded by gdj:Gdia_1396 or fls:GLV81_17580.

molybdenum cofactor biosynthesis
- Molybdopterin + ATP <-> 5'-O-{[({[(5aR,8R,9aR)-2-amino-4-oxo-6-sulfanyl-7-sulfido-3,5,5a,8,9a,10-hexahydro-4H-pyrano[3,2-g]pteridin-8-yl]methoxy}phosphinato)oxy]phosphinato}adenosine + PPi in the cytosol. ATP:molybdopterin adenylyltransferase (EC 2.7.7.75), encoded by rpne:NCTC8284_03738.
- Molybdate + 5'-O-{[({[(5aR,8R,9aR)-2-amino-4-oxo-6-sulfanyl-7-sulfido-3,5,5a,8,9a,10-hexahydro-4H-pyrano[3,2-g]pteridin-8-yl]methoxy}phosphinato)oxy]phosphinato}adenosine + H+ <-> Mo-molybdopterin + H2O + AMP in the cytosol. Adenylyl-Molybdopterin:Molybdate Molybdate Transferase (Amp-Forming) (EC 2.10.1.1), encoded by iva:Isova_2221 or aai:AARI_04680 or jlv:G3257_23770.

enterobacterial common antigen biosynthesis
- UDP-N-acetylglucosamine + Undecaprenylphosphate <-> Undecaprenyl diphospho N-acetyl-glucosamine + UMP in the cytosol. Udp-N-Acetyl-D-Glucosamine:Undecaprenyl-Phosphate N-Acetyl-D-Glucosamine Phosphotransferase (EC 2.7.8.33), encoded by gur:Gura_3046.

Fluorobenzoate degradation
- 5-Fluoromuconolactone + H2O <-> F- + 2 H+ + Maleylacetate in the cytosol. 5-fluoromuconolactone lactonohydrolase (EC 3.1.1.45), encoded by pkd:F8A10_09165 or xba:C7S18_18470.
- 4-Fluoromuconolactone + H2O <-> 2 H+ + F- + Maleylacetate in the cytosol. 4-fluoromuconolactone lactonohydrolase (EC 3.1.1.45), encoded by pkd:F8A10_09165 or xba:C7S18_18470.

Lipoic acid metabolism
- Apoprotein + Lipoyl-ACP <-> H+ + ACP + Protein N6-(lipoyl)lysine in the cytosol. lipoyl-[acp]:protein N6-lipoyltransferase (EC 2.3.1.181), encoded by ngk:NGK_1020.
- Apoprotein + Octanoyl-ACP <-> Protein N6-(octanoyl)lysine + H+ + ACP in the cytosol. octanoyl-[acp]:protein N6-octanoyltransferase (EC 2.3.1.181), encoded by ngk:NGK_1020.

D-Alanine metabolism
- L-Alanine <-> D-Alanine in the cytosol. ALAR (EC 5.1.1.1), encoded by ngk:NGK_1514.
- ATP + 2 D-Alanine -> ADP + Phosphate + H+ + Ala-Ala in the cytosol. ALAALAr (EC 6.3.2.4), encoded by ngo:NGO1531 or gme:Gmet_0415.

Butanoate metabolism
- BDOH + NAD <-> ACTN + NADH + H+ in the cytosol. (R,R)-Butane-2,3-diol:NAD+ oxidoreductase (EC 1.1.1.4), encoded by ngk:NGK_0240.
- (-)-acetoin + NAD <-> DTYL + NADH + H+ in the cytosol. (R)-Acetoin:NAD+ oxidoreductase (EC 1.1.1.303), encoded by ngk:NGK_0240.

Biosynthesis of type II polyketide backbone
- 7,9,12-Octaketide intermediate 2 <-> 7,9,12-Octaketide intermediate 3 + 2 H2O in the cytosol. R09265 (EC 4.2.1.-), encoded by cai:Caci_3550.

unsaturated, even numbered fatty acid beta-oxidation
- 3-Hydroxybutanoyl-CoA <-> H2O + Crotonyl-CoA in the cytosol. Atech2 (EC 4.2.1.119, 4.2.1.17, 4.2.1.55), encoded by dex:HWD60_13890.

Sphingolipid metabolism
- Cerebroside + 5-acetamido-3,5-dideoxy-D-glycero-beta-D-galacto-non-2-ulopyranosonate <-> GM4 + H2O in the cytosol. Acylneuraminyl hydrolase (EC 3.2.1.18), encoded by fcl:A4G17_07460 or ooi:A6A10_02535.

Caprolactam degradation
- 2-Oxepanone + H2O -> 6-Hydroxyhexanoate + H+ in the cytosol. epsilon-Caprolactone lactonohydrolase (EC 3.1.1.-, 3.1.1.17), encoded by lmoi:VV02_08280.

Cutin, suberine and wax biosynthesis
- Long-chain acyl-CoA + 2 NADPH + 2 H+ <-> 2 NADP + CoA + 1-Alcohol in the cytosol. long-chain-primary-alcohol:NADP+ oxidoreductase (CoA-acylating) (EC 1.2.1.-), encoded by fre:Franean1_4170.

superpathway of (Kdo)2-lipid A biosynthesis
- D-Ribulose5-phosphate <-> D-Arabinose5-phosphate in the cytosol. D-Arabinose-5-Phosphate Aldose-Ketose-Isomerase (EC 5.3.1.13), encoded by ngk:NGK_1912.

mannosylfructose biosynthesis
- GDP-mannose + 6-O-phosphonato-beta-D-fructofuranose <-> Mannosylfructose 6-phosphate + GDP in the cytosol. GDP-mannose: D-fructose-6-phosphate 2-alpha-D-mannosyltransferase (EC 2.4.1.246), encoded by obt:OPIT5_27835.

lovastatin biosynthesis
- 11 NADPH + S-Adenosyl-L-methionine + Acetyl-CoA + 18 H+ + 8 Malonyl-CoA -> Dihydromonacolin L + 6 H2O + 11 NADP + 9 CoA + 8 CO2 + S-Adenosyl-homocysteine in the cytosol. Acyl-Coa:Malonyl-Coa C-Acyltransferase (Decarboxylating, Oxoacyl- And Enoyl-Reducing, Thioester-Hydrolysing) (EC 2.3.1.161), no gene assigned.

oleate biosynthesis III (cyanobacteria)
- Glycerol-3-phosphate + Stearoyl-[acyl-carrier protein] <-> 1-octadecanoyl-sn-glycerol 3-phosphate + ACP in the cytosol. glycerol-3-phosphate acyltransferase (C18:0), no gene assigned.

L-methionine biosynthesis IV (archaea)
- 2 Reduced-ferredoxins + 3 H+ + H2S + L-Aspartate4-semialdehyde <-> 2 Oxidized-ferredoxins + H2O + Homocysteine in the cytosol. rxn41427_c (EC 2.8.1.m), no gene assigned.

L-proline biosynthesis II (from arginine)
- H2O + 2 H+ + Citrulline <-> CO2 + NH3 + Ornithine in the cytosol. L-Citrulline N5-carbamoyldihydrolase (EC 3.5.1.20), no gene assigned.

biotin biosynthesis I
- 2 S-Adenosyl-L-methionine + L-Cysteine + Dethiobiotin -> L-Alanine + 2 L-Methionine + BIOT + 2 5'-Deoxyadenosine in the cytosol. Biotin Synthase (EC 2.8.1.6), no gene assigned.

superpathway of phospholipid biosynthesis I (bacteria)
- (2R)-2,3-bis(octadecanoyloxy)propyl phosphate + CTP <-> PPi + CDP-1,2-dioctadecanoylglycerol in the cytosol. Cytidine Diphosphoglyceride Pyrophosphorylase (EC 2.7.7.41), no gene assigned.

superpathway of coenzyme A biosynthesis III (mammals)
- ADP + H+ -> ATP + PAN in the cytosol. type III pantothenate kinase (EC 2.7.1.33), no gene assigned.

reactive oxygen species degradation
- 2 H2O -> H2O2 + 2 GSH in the cytosol. rxn48170_c (EC 1.11.1.9), no gene assigned.

archaetidylserine and archaetidylethanolamine biosynthesis
- (2S)-2,3-bis{[(3R,7R,11R)-3,7,11,15-tetramethylhexadecyl]oxy}propyl phosphate + 16 Oxidized-ferredoxins <-> 2,3-Bis-O-(geranylgeranyl)glycerol 1-phosphate + 16 H+ + 16 Reduced-ferredoxins in the cytosol. rxn45744_c, no gene assigned.